Fatty acid synthesis in Staphylococcus aureus subsp aureus IS 250
Subsystem of AGORA2 Staphylococcus aureus subsp aureus IS 250, a genome-scale metabolic model of Staphylococcus aureus subsp aureus IS 250, version 2.01. It holds 119 reactions and 10 genes.

1. 2-methylpropionyl-ACPmalonyl-[acyl-carrier-protein] C-acyltransferase (decarboxylating), EC 2.3.1.41
   2-methylpropionyl-ACP,isobutyryl-ACP + H+ + Malonyl-[acyl-carrier protein] => 4-methyl-3-oxo-pentanoyl-ACP + acyl carrier protein + CO2  (cytosol)
   Genes: IS250_RS11235 and IS250_RS11240

2. 4-methyl-3-oxo-pentanoyl-ACPNADP+ oxidoreductase, EC 1.1.1.100
   4-methyl-3-oxo-pentanoyl-ACP + H+ + NADPH <=> 4-methyl-3-hydroxy-pentanoyl-ACP + NADP+  (cytosol)
   Genes: IS250_RS00540 or IS250_RS08115

3. 3-methylbutanoyl-ACPmalonyl-[acyl-carrier-protein] C-acyltransferase (decarboxylating), EC 2.3.1.41
   3-methylbutanoyl-ACP,isovaleryl-ACP + H+ + Malonyl-[acyl-carrier protein] => 5-methyl-3-oxo-hexanoyl-ACP + acyl carrier protein + CO2  (cytosol)
   Genes: IS250_RS11240 and IS250_RS11235

4. 5-methyl-3-oxo-hexanoyl-ACPNADP+ oxidoreductase, EC 1.1.1.100
   5-methyl-3-oxo-hexanoyl-ACP + H+ + NADPH <=> 5-methyl-3-hydroxy-hexanoyl-ACP + NADP+  (cytosol)
   Genes: IS250_RS00540 or IS250_RS08115

5. 5-methyl-3-hydroxy-hexanoyl-ACP hydro-lyase, EC 4.2.1.59
   5-methyl-3-hydroxy-hexanoyl-ACP => 5-methyl-trans-hex-2-enoyl-ACP + H2O  (cytosol)

6. 5-methyl-trans-hex-2-enoyl-ACPNAD+ oxidoreductase (A-specific), EC 1.3.1.9
   5-methyl-trans-hex-2-enoyl-ACP + H+ + NADH => 5-methyl-hexanoyl-ACP + NAD+  (cytosol)
   Genes: IS250_RS11390

7. 5-methyl-hexanoyl-ACPmalonyl-[acyl-carrier-protein] C-acyltransferase (decarboxylating), EC 2.3.1.41
   5-methyl-hexanoyl-ACP + H+ + Malonyl-[acyl-carrier protein] => 7-methyl-3-oxo-octanoyl-ACP + acyl carrier protein + CO2  (cytosol)
   Genes: IS250_RS11240 and IS250_RS11235

8. 7-methyl-3-oxo-octanoyl-ACPNADP+ oxidoreductase, EC 1.1.1.100
   7-methyl-3-oxo-octanoyl-ACP + H+ + NADPH <=> 7-methyl-3-hydroxy-octanoyl-ACP + NADP+  (cytosol)
   Genes: IS250_RS00540 or IS250_RS08115

9. 7-methyl-3-hydroxy-octanoyl-ACP hydro-lyase, EC 4.2.1.59
   7-methyl-3-hydroxy-octanoyl-ACP => 7-methyl-trans-oct-2-enoyl-ACP + H2O  (cytosol)

10. 7-methyl-trans-oct-2-enoyl-ACPNAD+ oxidoreductase (A-specific), EC 1.3.1.9
   7-methyl-trans-oct-2-enoyl-ACP + H+ + NADH => 7-methyl-octanoyl-ACP + NAD+  (cytosol)
   Genes: IS250_RS11390

11. 7-methyl-octanoyl-ACPmalonyl-[acyl-carrier-protein] C-acyltransferase (decarboxylating), EC 2.3.1.41
   7-methyl-octanoyl-ACP + H+ + Malonyl-[acyl-carrier protein] => 9-methyl-3-oxo-decanoyl-ACP + acyl carrier protein + CO2  (cytosol)
   Genes: IS250_RS11240 and IS250_RS11235

12. 9-methyl-3-oxo-decanoyl-ACPNADP+ oxidoreductase, EC 1.1.1.100
   9-methyl-3-oxo-decanoyl-ACP + H+ + NADPH <=> 9-methyl-3-hydroxy-decanoyl-ACP + NADP+  (cytosol)
   Genes: IS250_RS08115 or IS250_RS00540

13. 9-methyl-3-hydroxy-decanoyl-ACP hydro-lyase, EC 4.2.1.59
   9-methyl-3-hydroxy-decanoyl-ACP => 9-methyl-trans-dec-2-enoyl-ACP + H2O  (cytosol)

14. 9-methyl-trans-dec-2-enoyl-ACPNAD+ oxidoreductase (A-specific), EC 1.3.1.9
   9-methyl-trans-dec-2-enoyl-ACP + H+ + NADH => 9-methyl-decanoyl-ACP + NAD+  (cytosol)
   Genes: IS250_RS11390

15. 9-methyl-decanoyl-ACPmalonyl-[acyl-carrier-protein] C-acyltransferase (decarboxylating), EC 2.3.1.41
   9-methyl-decanoyl-ACP + H+ + Malonyl-[acyl-carrier protein] => 11-methyl-3-oxo-dodecanoyl-ACP + acyl carrier protein + CO2  (cytosol)
   Genes: IS250_RS11240 and IS250_RS11235

16. 11-methyl-3-oxo-dodecanoyl-ACPNADP+ oxidoreductase, EC 1.1.1.100
   11-methyl-3-oxo-dodecanoyl-ACP + H+ + NADPH <=> 11-methyl-3-hydroxy-dodecanoyl-ACP + NADP+  (cytosol)
   Genes: IS250_RS08115 or IS250_RS00540

17. 11-methyl-3-hydroxy-dodecanoyl-ACP hydro-lyase, EC 4.2.1.59
   11-methyl-3-hydroxy-dodecanoyl-ACP => 11-methyl-trans-dodec-2-enoyl-ACP + H2O  (cytosol)

18. 11-methyl-trans-dodec-2-enoyl-ACPNAD+ oxidoreductase (A-specific), EC 1.3.1.9
   11-methyl-trans-dodec-2-enoyl-ACP + H+ + NADH => 11-methyl-dodecanoyl-ACP + NAD+  (cytosol)
   Genes: IS250_RS11390

19. 11-methyl-dodecanoyl-ACPmalonyl-[acyl-carrier-protein] C-acyltransferase (decarboxylating), EC 2.3.1.41
   11-methyl-dodecanoyl-ACP + H+ + Malonyl-[acyl-carrier protein] => 13-methyl-3-oxo-tetra-decanoyl-ACP + acyl carrier protein + CO2  (cytosol)
   Genes: IS250_RS11235 and IS250_RS11240

20. 13-methyl-3-oxo-tetra-decanoyl-ACPNADP+ oxidoreductase, EC 1.1.1.100
   13-methyl-3-oxo-tetra-decanoyl-ACP + H+ + NADPH <=> 13-methyl-3-hydroxy-tetra-decanoyl-ACP + NADP+  (cytosol)
   Genes: IS250_RS08115 or IS250_RS00540

21. 13-methyl-3-hydroxy-tetra-decanoyl-ACP hydro-lyase, EC 4.2.1.59
   13-methyl-3-hydroxy-tetra-decanoyl-ACP => 13-methyl-trans-tetra-dec-2-enoyl-ACP + H2O  (cytosol)

22. 13-methyl-trans-tetra-dec-2-enoyl-ACPNAD+ oxidoreductase (A-specific), EC 1.3.1.9
   13-methyl-trans-tetra-dec-2-enoyl-ACP + H+ + NADH => 13-methyl-tetra-decanoyl-ACP + NAD+  (cytosol)
   Genes: IS250_RS11390

23. 13-methyl-tetra-decanoyl-ACPmalonyl-[acyl-carrier-protein] C-acyltransferase (decarboxylating), EC 2.3.1.41
   13-methyl-tetra-decanoyl-ACP + H+ + Malonyl-[acyl-carrier protein] => 15-methyl-3-oxo-hexa-decanoyl-ACP + acyl carrier protein + CO2  (cytosol)
   Genes: IS250_RS11240 and IS250_RS11235

24. 15-methyl-3-oxo-hexa-decanoyl-ACPNADP+ oxidoreductase, EC 1.1.1.100
   15-methyl-3-oxo-hexa-decanoyl-ACP + H+ + NADPH <=> 15-methyl-3-hydroxy-hexa-decanoyl-ACP + NADP+  (cytosol)
   Genes: IS250_RS08115 or IS250_RS00540

25. 15-methyl-3-hydroxy-hexa-decanoyl-ACP hydro-lyase, EC 4.2.1.59
   15-methyl-3-hydroxy-hexa-decanoyl-ACP => 15-methyl-trans-hexa-dec-2-enoyl-ACP + H2O  (cytosol)

26. 15-methyl-trans-hexa-dec-2-enoyl-ACPNAD+ oxidoreductase (A-specific), EC 1.3.1.9
   15-methyl-trans-hexa-dec-2-enoyl-ACP + H+ + NADH => 15-methyl-hexa-decanoyl-ACP + NAD+  (cytosol)
   Genes: IS250_RS11390

27. 4-methyl-3-oxo-hexanoyl-ACPmalonyl-[acyl-carrier-protein] C-acyltransferase (decarboxylating), EC 2.3.1.41
   2-methylbutanoyl-ACP,2-methylbutyryl-ACP + H+ + Malonyl-[acyl-carrier protein] => 4-methyl-3-oxo-hexanoyl-ACP + acyl carrier protein + CO2  (cytosol)
   Genes: IS250_RS11240 and IS250_RS11235

28. 4-methyl-3-oxo-hexanoyl-ACPNADP+ oxidoreductase, EC 1.1.1.100
   4-methyl-3-oxo-hexanoyl-ACP + H+ + NADPH <=> 4-methyl-3-hydroxy-hexanoyl-ACP + NADP+  (cytosol)
   Genes: IS250_RS08115 or IS250_RS00540

29. 4-methyl-3-hydroxy-hexanoyl-ACP hydro-lyase, EC 4.2.1.59
   4-methyl-3-hydroxy-hexanoyl-ACP => 4-methyl-trans-hex-2-enoyl-ACP + H2O  (cytosol)

30. 4-methyl-trans-hex-2-enoyl-ACPNAD+ oxidoreductase (A-specific), EC 1.3.1.9
   4-methyl-trans-hex-2-enoyl-ACP + H+ + NADH => 4-methyl-hexanoyl-ACP + NAD+  (cytosol)
   Genes: IS250_RS11390

31. 4-methyl-hexanoyl-ACPmalonyl-[acyl-carrier-protein] C-acyltransferase (decarboxylating), EC 2.3.1.41
   4-methyl-hexanoyl-ACP + H+ + Malonyl-[acyl-carrier protein] => 6-methyl-3-oxo-octanoyl-ACP + acyl carrier protein + CO2  (cytosol)
   Genes: IS250_RS11235 and IS250_RS11240

32. 6-methyl-3-oxo-octanoyl-ACPNADP+ oxidoreductase, EC 1.1.1.100
   6-methyl-3-oxo-octanoyl-ACP + H+ + NADPH <=> 6-methyl-3-hydroxy-octanoyl-ACP + NADP+  (cytosol)
   Genes: IS250_RS08115 or IS250_RS00540

33. 6-methyl-3-hydroxy-octanoyl-ACP hydro-lyase, EC 4.2.1.59
   6-methyl-3-hydroxy-octanoyl-ACP => 6-methyl-trans-oct-2-enoyl-ACP + H2O  (cytosol)

34. 6-methyl-trans-oct-2-enoyl-ACPNAD+ oxidoreductase (A-specific), EC 1.3.1.9
   6-methyl-trans-oct-2-enoyl-ACP + H+ + NADH => 6-methyl-octanoyl-ACP + NAD+  (cytosol)
   Genes: IS250_RS11390

35. 6-methyl-octanoyl-ACPmalonyl-[acyl-carrier-protein] C-acyltransferase (decarboxylating), EC 2.3.1.41
   6-methyl-octanoyl-ACP + H+ + Malonyl-[acyl-carrier protein] => 8-methyl-3-oxo-decanoyl-ACP + acyl carrier protein + CO2  (cytosol)
   Genes: IS250_RS11240 and IS250_RS11235

36. 8-methyl-3-oxo-decanoyl-ACPNADP+ oxidoreductase, EC 1.1.1.100
   8-methyl-3-oxo-decanoyl-ACP + H+ + NADPH <=> 8-methyl-3-hydroxy-decanoyl-ACP + NADP+  (cytosol)
   Genes: IS250_RS00540 or IS250_RS08115

37. 8-methyl-3-hydroxy-decanoyl-ACP hydro-lyase, EC 4.2.1.59
   8-methyl-3-hydroxy-decanoyl-ACP => 8-methyl-trans-dec-2-enoyl-ACP + H2O  (cytosol)

38. 8-methyl-trans-dec-2-enoyl-ACPNAD+ oxidoreductase (A-specific), EC 1.3.1.9
   8-methyl-trans-dec-2-enoyl-ACP + H+ + NADH => 8-methyl-decanoyl-ACP + NAD+  (cytosol)
   Genes: IS250_RS11390

39. 8-methyl-decanoyl-ACPmalonyl-[acyl-carrier-protein] C-acyltransferase (decarboxylating), EC 2.3.1.41
   8-methyl-decanoyl-ACP + H+ + Malonyl-[acyl-carrier protein] => 10-methyl-3-oxo-dodecanoyl-ACP + acyl carrier protein + CO2  (cytosol)
   Genes: IS250_RS11235 and IS250_RS11240

40. 10-methyl-3-oxo-dodecanoyl-ACPNADP+ oxidoreductase, EC 1.1.1.100
   10-methyl-3-oxo-dodecanoyl-ACP + H+ + NADPH <=> 10-methyl-3-hydroxy-dodecanoyl-ACP + NADP+  (cytosol)
   Genes: IS250_RS00540 or IS250_RS08115

41. 10-methyl-3-hydroxy-dodecanoyl-ACP hydro-lyase, EC 4.2.1.59
   10-methyl-3-hydroxy-dodecanoyl-ACP => 10-methyl-trans-dodec-2-enoyl-ACP + H2O  (cytosol)

42. 10-methyl-trans-dodec-2-enoyl-ACPNAD+ oxidoreductase (A-specific), EC 1.3.1.9
   10-methyl-trans-dodec-2-enoyl-ACP + H+ + NADH => 10-methyl-dodecanoyl-ACP + NAD+  (cytosol)
   Genes: IS250_RS11390

43. 10-methyl-dodecanoyl-ACPmalonyl-[acyl-carrier-protein] C-acyltransferase (decarboxylating), EC 2.3.1.41
   10-methyl-dodecanoyl-ACP + H+ + Malonyl-[acyl-carrier protein] => 12-methyl-3-oxo-tetra-decanoyl-ACP + acyl carrier protein + CO2  (cytosol)
   Genes: IS250_RS11235 and IS250_RS11240

44. 12-methyl-3-oxo-tetra-decanoyl-ACPNADP+ oxidoreductase, EC 1.1.1.100
   12-methyl-3-oxo-tetra-decanoyl-ACP + H+ + NADPH <=> 12-methyl-3-hydroxy-tetra-decanoyl-ACP + NADP+  (cytosol)
   Genes: IS250_RS08115 or IS250_RS00540

45. 12-methyl-3-hydroxy-tetra-decanoyl-ACP hydro-lyase, EC 4.2.1.59
   12-methyl-3-hydroxy-tetra-decanoyl-ACP => 12-methyl-trans-tetra-dec-2-enoyl-ACP + H2O  (cytosol)

46. 12-methyl-trans-tetra-dec-2-enoyl-ACPNAD+ oxidoreductase (A-specific), EC 1.3.1.9
   12-methyl-trans-tetra-dec-2-enoyl-ACP + H+ + NADH => 12-methyl-tetra-decanoyl-ACP + NAD+  (cytosol)
   Genes: IS250_RS11390

47. 12-methyl-tetra-decanoyl-ACPmalonyl-[acyl-carrier-protein] C-acyltransferase (decarboxylating), EC 2.3.1.41
   12-methyl-tetra-decanoyl-ACP + H+ + Malonyl-[acyl-carrier protein] => 14-methyl-3-oxo-hexa-decanoyl-ACP + acyl carrier protein + CO2  (cytosol)
   Genes: IS250_RS11240 and IS250_RS11235

48. 14-methyl-3-oxo-hexa-decanoyl-ACPNADP+ oxidoreductase, EC 1.1.1.100
   14-methyl-3-oxo-hexa-decanoyl-ACP + H+ + NADPH <=> 14-methyl-3-hydroxy-hexa-decanoyl-ACP + NADP+  (cytosol)
   Genes: IS250_RS00540 or IS250_RS08115

49. 14-methyl-3-hydroxy-hexa-decanoyl-ACP hydro-lyase, EC 4.2.1.59
   14-methyl-3-hydroxy-hexa-decanoyl-ACP => 14-methyl-trans-hexa-dec-2-enoyl-ACP + H2O  (cytosol)

50. 14-methyl-trans-hexa-dec-2-enoyl-ACPNAD+ oxidoreductase (A-specific), EC 1.3.1.9
   14-methyl-trans-hexa-dec-2-enoyl-ACP + H+ + NADH => 14-methyl-hexa-decanoyl-ACP + NAD+  (cytosol)
   Genes: IS250_RS11390

51. 10-methyl-trans-undec-2-enoyl-ACPNAD+ oxidoreductase (A-specific), EC 1.3.1.9
   10-methyl-trans-undec-2-enoyl-ACP + H+ + NADH => 10-methyl-undecanoyl-ACP + NAD+  (cytosol)
   Genes: IS250_RS11390

52. 10-methyl-undecanoyl-ACPmalonyl-[acyl-carrier-protein] C-acyltransferase (decarboxylating), EC 2.3.1.41
   10-methyl-undecanoyl-ACP + H+ + Malonyl-[acyl-carrier protein] => 12-methyl-3-oxo-tridecanoyl-ACP + acyl carrier protein + CO2  (cytosol)
   Genes: IS250_RS11240 and IS250_RS11235

53. 12-methyl-3-oxo-tridecanoyl-ACPNADP+ oxidoreductase, EC 1.1.1.100
   12-methyl-3-oxo-tridecanoyl-ACP + H+ + NADPH <=> 12-methyl-3-hydroxy-tridecanoyl-ACP + NADP+  (cytosol)
   Genes: IS250_RS08115 or IS250_RS00540

54. 12-methyl-trans-tridec-2-enoyl-ACPNAD+ oxidoreductase (A-specific), EC 1.3.1.9
   12-methyl-trans-tridec-2-enoyl-ACP + H+ + NADH => 12-methyl-tridecanoyl-ACP + NAD+  (cytosol)
   Genes: IS250_RS11390

55. 12-methyl-tridecanoyl-ACPmalonyl-[acyl-carrier-protein] C-acyltransferase (decarboxylating), EC 2.3.1.41
   12-methyl-tridecanoyl-ACP + H+ + Malonyl-[acyl-carrier protein] => 14-methyl-3-oxo-pentadecanoyl-ACP + acyl carrier protein + CO2  (cytosol)
   Genes: IS250_RS11240 and IS250_RS11235

56. 14-methyl-3-oxo-pentadecanoyl-ACPNADP+ oxidoreductase, EC 1.1.1.100
   14-methyl-3-oxo-pentadecanoyl-ACP + H+ + NADPH <=> 14-methyl-3-hydroxy-pentadecanoyl-ACP + NADP+  (cytosol)
   Genes: IS250_RS00540 or IS250_RS08115

57. 14-methyl-trans-pentadec-2-enoyl-ACPNAD+ oxidoreductase (A-specific), EC 1.3.1.9
   14-methyl-trans-pentadec-2-enoyl-ACP + H+ + NADH => 14-methyl-pentadecanoyl-ACP + NAD+  (cytosol)
   Genes: IS250_RS11390

58. 4-methyl-trans-pent-2-enoyl-ACPNAD+ oxidoreductase (A-specific), EC 1.3.1.9
   4-methyl-trans-pent-2-enoyl-ACP + H+ + NADH => 4-methyl-pentanoyl-ACP + NAD+  (cytosol)
   Genes: IS250_RS11390

59. 4-methyl-pentanoyl-ACPmalonyl-[acyl-carrier-protein] C-acyltransferase (decarboxylating), EC 2.3.1.41
   4-methyl-pentanoyl-ACP + H+ + Malonyl-[acyl-carrier protein] => 6-methyl-3-oxo-heptanoyl-ACP + acyl carrier protein + CO2  (cytosol)
   Genes: IS250_RS11240 and IS250_RS11235

60. 6-methyl-3-oxo-heptanoyl-ACPNADP+ oxidoreductase, EC 1.1.1.100
   6-methyl-3-oxo-heptanoyl-ACP + H+ + NADPH <=> 6-methyl-3-hydroxy-heptanoyl-ACP + NADP+  (cytosol)
   Genes: IS250_RS08115 or IS250_RS00540

61. 6-methyl-trans-hept-2-enoyl-ACPNAD+ oxidoreductase (A-specific), EC 1.3.1.9
   6-methyl-trans-hept-2-enoyl-ACP + H+ + NADH => 6-methyl-heptanoyl-ACP + NAD+  (cytosol)
   Genes: IS250_RS11390

62. 6-methyl-heptanoyl-ACPmalonyl-[acyl-carrier-protein] C-acyltransferase (decarboxylating), EC 2.3.1.41
   6-methyl-heptanoyl-ACP + H+ + Malonyl-[acyl-carrier protein] => 8-methyl-3-oxo-nonanoyl-ACP + acyl carrier protein + CO2  (cytosol)
   Genes: IS250_RS11235 and IS250_RS11240

63. 8-methyl-3-oxo-nonanoyl-ACPNADP+ oxidoreductase, EC 1.1.1.100
   8-methyl-3-oxo-nonanoyl-ACP + H+ + NADPH <=> 8-methyl-3-hydroxy-nonanoyl-ACP + NADP+  (cytosol)
   Genes: IS250_RS00540 or IS250_RS08115

64. 8-methyl-trans-non-2-enoyl-ACPNAD+ oxidoreductase (A-specific), EC 1.3.1.9
   8-methyl-trans-non-2-enoyl-ACP + H+ + NADH => 8-methyl-nonanoyl-ACP + NAD+  (cytosol)
   Genes: IS250_RS11390

65. 8-methyl-nonanoyl-ACPmalonyl-[acyl-carrier-protein] C-acyltransferase (decarboxylating), EC 2.3.1.41
   8-methyl-nonanoyl-ACP + H+ + Malonyl-[acyl-carrier protein] => 10-methyl-3-oxo-undecanoyl-ACP + acyl carrier protein + CO2  (cytosol)
   Genes: IS250_RS11235 and IS250_RS11240

66. 10-methyl-3-oxo-undecanoyl-ACPNADP+ oxidoreductase, EC 1.1.1.100
   10-methyl-3-oxo-undecanoyl-ACP + H+ + NADPH <=> 10-methyl-3-hydroxy-undecanoyl-ACP + NADP+  (cytosol)
   Genes: IS250_RS08115 or IS250_RS00540

67. 3-hydroxyacyl-CoA ((R)-3-hydroxybutanoyl-CoA), EC 4.2.1.55
   (R)-3-hydroxybutanoyl-CoA(4-) <=> crotonoyl-CoA(4-) + H2O  (cytosol)
   Genes: IS250_RS06430

68. Fatty-Acid- Coenzyme A Ligase (Tetradecanoate), EC 6.2.1.3
   ATP + CoA + tetradecanoate (n-C14:0) => AMP + Diphosphate + Tetradecanoyl-CoA (n-C14:0CoA)  (cytosol)
   Genes: IS250_RS06530 or IS250_RS00855

69. C160 Fatty Acid Activation, EC 6.2.1.3
   ATP + CoA + Hexadecanoate (n-C16:0) => AMP + Palmitoyl-CoA (n-C16:0CoA) + Diphosphate  (cytosol)
   Genes: IS250_RS06530 or IS250_RS00855

70. Fatty-Acid- Coenzyme A Ligase (Hexadecenoate)
   ATP + CoA + Hexadecenoate (n-C16:1) <=> AMP + Hexadecenoyl-CoA (n-C16:1CoA) + Diphosphate  (cytosol)
   Genes: IS250_RS00855 or IS250_RS06530

71. C180 Fatty Acid Activation, EC 6.2.1.3
   ATP + CoA + octadecanoate (n-C18:0) => AMP + Diphosphate + Stearoyl-CoA (n-C18:0CoA)  (cytosol)
   Genes: IS250_RS00855 or IS250_RS06530

72. C181 Fatty Acid Activation, EC 6.2.1.3
   ATP + CoA + octadecenoate (n-C18:1) => AMP + Octadecenoyl-CoA (n-C18:1CoA) + Diphosphate  (cytosol)
   Genes: IS250_RS06530 or IS250_RS00855

73. fatty-acid--CoA ligase (ANTEISO15), EC 6.2.1.3
   ATP + CoA + Fatty acid (Anteiso-C15:0) <=> fa4coa,Anteiso-C15:0 CoA Anteisopentadecanoyl-CoA + AMP + Diphosphate  (cytosol)
   Genes: IS250_RS06530 or IS250_RS00855

74. fatty-acid--CoA ligase (ANTEISO17), EC 6.2.1.3
   ATP + CoA + Fatty acid (Anteiso-C17:0) <=> fa12coa,Anteiso-C17:0 CoA Anteisoheptadecanoyl-CoA + AMP + Diphosphate  (cytosol)
   Genes: IS250_RS00855 or IS250_RS06530

75. fatty-acid--CoA ligase (ISO14), EC 6.2.1.3
   ATP + CoA + Fatty acid (Iso-C14:0) <=> AMP + fa1coa,Iso-C14:0 CoA Isotetradecanoyl-CoA + Diphosphate  (cytosol)
   Genes: IS250_RS06530 or IS250_RS00855

76. fatty-acid--CoA ligase (ISO15), EC 6.2.1.3
   ATP + CoA + Fatty acid (Iso-C15:0) <=> AMP + fa3coa,Iso-C15:0 CoA Isopentadecanoyl-CoA + Diphosphate  (cytosol)
   Genes: IS250_RS06530 or IS250_RS00855

77. fatty-acid--CoA ligase (ISO16), EC 6.2.1.3
   ATP + CoA + Fatty acid (iso-C16:0) <=> AMP + fa6coa,Iso-C16:0 CoA Isohexadecanoyl-CoA + Diphosphate  (cytosol)
   Genes: IS250_RS06530 or IS250_RS00855

78. fatty-acid--CoA ligase (ISO17), EC 6.2.1.3
   ATP + CoA + Fatty acid (Iso-C17:0) <=> AMP + fa11coa, Iso-C17:0 CoA Isoheptadecanoyl-CoA + Diphosphate  (cytosol)
   Genes: IS250_RS00855 or IS250_RS06530

79. 3-hydroxyacyl-CoA dehydrogenase (acetoacetyl-CoA), EC 1.1.1.35
   Acetoacetyl-CoA + H+ + NADH <=> (S)-3-hydroxybutanoyl-CoA(4-) + NAD+  (cytosol)
   Genes: (IS250_RS03250 or IS250_RS06425) and unknown gene

80. 3-hydroxyacyl-CoA dehydrogenase (3-oxohexanoyl-CoA), EC 1.1.1.35
   3-Oxohexanoyl-CoA + H+ + NADH <=> (S)-3-Hydroxyhexanoyl-CoA + NAD+  (cytosol)
   Genes: (IS250_RS06425 or IS250_RS03250) and unknown gene

81. 3-hydroxyacyl-CoA dehydrogenase (3-oxooctanoyl-CoA), EC 1.1.1.35
   3-Oxooctanoyl-CoA + H+ + NADH <=> (S)-3-Hydroxyoctanoyl-CoA + NAD+  (cytosol)
   Genes: unknown gene and (IS250_RS03250 or IS250_RS06425)

82. 3-hydroxyacyl-CoA dehydrogenase (3-oxodecanoyl-CoA), EC 1.1.1.35
   3-Oxodecanoyl-CoA + H+ + NADH <=> (S)-3-Hydroxydecanoyl-CoA + NAD+  (cytosol)
   Genes: (IS250_RS03250 or IS250_RS06425) and unknown gene

83. 3-hydroxyacyl-CoA dehydrogenase (3-oxododecanoyl-CoA), EC 1.1.1.35
   3-Oxododecanoyl-CoA + H+ + NADH <=> (S)-3-Hydroxydodecanoyl-CoA + NAD+  (cytosol)
   Genes: (IS250_RS06425 or IS250_RS03250) and unknown gene

84. 3-hydroxyacyl-CoA dehydrogenase (3-oxotetradecanoyl-CoA), EC 1.1.1.35
   3-Oxotetradecanoyl-CoA + H+ + NADH <=> (S)-3-Hydroxytetradecanoyl-CoA + NAD+  (cytosol)
   Genes: unknown gene and (IS250_RS03250 or IS250_RS06425)

85. 3-hydroxyacyl-CoA dehydrogenase (3-oxohexadecanoyl-CoA), EC 1.1.1.35
   3-oxopalmitoyl-CoA(4-) + H+ + NADH <=> (S)-3-Hydroxyhexadecanoyl-CoA + NAD+  (cytosol)
   Genes: unknown gene and (IS250_RS06425 or IS250_RS03250)

86. 3-hydroxyacyl-CoA dehydrogenase (2-Methylacetoacetyl-CoA), EC 1.1.1.35
   (2S,3S)-3-hydroxy-2-methylbutanoyl-CoA(4-) + NAD+ <=> 2-methylacetoacetyl-CoA(4-) + H+ + NADH  (cytosol)
   Genes: unknown gene and (IS250_RS06425 or IS250_RS03250)

87. 3-hydroxyadipyl-CoA dehydrogenase (NADH), EC 1.1.1.35
   (3S)-3-Hydroxyadipyl-CoA + NAD+ => H+ + NADH + 3-Oxoadipyl-CoA  (cytosol)
   Genes: (IS250_RS06425 or IS250_RS03250) and unknown gene

88. beta-ketoacyl-ACP synthase, EC 2.3.1.41
   Acetyl-ACP + H+ + Malonyl-[acyl-carrier protein] => acyl carrier protein + Acetoacetyl-ACP + CO2  (cytosol)
   Genes: IS250_RS11240 and IS250_RS11235

89. 3-oxoacyl-[acyl-carrier-protein] reductase (n-C4:0), EC 1.1.1.100
   Acetoacetyl-ACP + H+ + NADPH <=> (3R)-3-Hydroxyacyl-[acyl-carrier protein] + NADP+  (cytosol)
   Genes: IS250_RS08115 or IS250_RS00540

90. 3-hydroxyacyl-[acyl-carrier-protein] dehydratase (n-C4:0), EC 4.2.1.59
   (3R)-3-Hydroxyacyl-[acyl-carrier protein] => But-2-enoyl-[acyl-carrier protein] + H2O  (cytosol)

91. enoyl-[acyl-carrier-protein] reductase (NADH) (n-C4:0), EC 1.3.1.9
   But-2-enoyl-[acyl-carrier protein] + H+ + NADH => Butyryl-ACP (n-C4:0ACP) + NAD+  (cytosol)
   Genes: IS250_RS11390

92. 3-oxoacyl-[acyl-carrier-protein] synthase (n-C6:0), EC 2.3.1.41
   Butyryl-ACP (n-C4:0ACP) + H+ + Malonyl-[acyl-carrier protein] => 3-Oxohexanoyl-[acyl-carrier protein] + acyl carrier protein + CO2  (cytosol)
   Genes: IS250_RS11240 and IS250_RS11235

93. 3-oxoacyl-[acyl-carrier-protein] reductase (n-C6:0), EC 1.1.1.100
   3-Oxohexanoyl-[acyl-carrier protein] + H+ + NADPH <=> (R)-3-Hydroxyhexanoyl-[acyl-carrier protein] + NADP+  (cytosol)
   Genes: IS250_RS00540 or IS250_RS08115

94. 3-hydroxyacyl-[acyl-carrier-protein] dehydratase (n-C6:0), EC 4.2.1.59
   (R)-3-Hydroxyhexanoyl-[acyl-carrier protein] => H2O + trans-Hex-2-enoyl-[acyl-carrier protein]  (cytosol)

95. enoyl-[acyl-carrier-protein] reductase (NADH) (n-C6:0), EC 1.3.1.9
   H+ + NADH + trans-Hex-2-enoyl-[acyl-carrier protein] => Hexanoyl-ACP (n-C6:0ACP) + NAD+  (cytosol)
   Genes: IS250_RS11390

96. 3-oxoacyl-[acyl-carrier-protein] synthase (n-C8:0), EC 2.3.1.41
   H+ + Hexanoyl-ACP (n-C6:0ACP) + Malonyl-[acyl-carrier protein] => 3-Oxooctanoyl-[acyl-carrier protein] + acyl carrier protein + CO2  (cytosol)
   Genes: IS250_RS11235 and IS250_RS11240

97. 3-oxoacyl-[acyl-carrier-protein] reductase (n-C8:0), EC 1.1.1.100
   3-Oxooctanoyl-[acyl-carrier protein] + H+ + NADPH <=> (R)-3-Hydroxyoctanoyl-[acyl-carrier protein] + NADP+  (cytosol)
   Genes: IS250_RS00540 or IS250_RS08115

98. 3-hydroxyacyl-[acyl-carrier-protein] dehydratase (n-C8:0), EC 4.2.1.59
   (R)-3-Hydroxyoctanoyl-[acyl-carrier protein] => H2O + trans-Oct-2-enoyl-[acyl-carrier protein]  (cytosol)

99. enoyl-[acyl-carrier-protein] reductase (NADH) (n-C8:0), EC 1.3.1.9
   H+ + NADH + trans-Oct-2-enoyl-[acyl-carrier protein] => NAD+ + Octanoyl-ACP (n-C8:0ACP)  (cytosol)
   Genes: IS250_RS11390

100. 3-oxoacyl-[acyl-carrier-protein] synthase (n-C10:0), EC 2.3.1.41
   H+ + Malonyl-[acyl-carrier protein] + Octanoyl-ACP (n-C8:0ACP) => 3-Oxodecanoyl-[acyl-carrier protein] + acyl carrier protein + CO2  (cytosol)
   Genes: IS250_RS11235 and IS250_RS11240

101. 3-oxoacyl-[acyl-carrier-protein] reductase (n-C10:0), EC 1.1.1.100
   3-Oxodecanoyl-[acyl-carrier protein] + H+ + NADPH <=> (R)-3-Hydroxydecanoyl-[acyl-carrier protein] + NADP+  (cytosol)
   Genes: IS250_RS08115 or IS250_RS00540

102. 3-hydroxyacyl-[acyl-carrier-protein] dehydratase (n-C10:0), EC 4.2.1.59
   (R)-3-Hydroxydecanoyl-[acyl-carrier protein] => H2O + trans-Dec-2-enoyl-[acyl-carrier protein]  (cytosol)

103. enoyl-[acyl-carrier-protein] reductase (NADH) (n-C10:0), EC 1.3.1.9
   H+ + NADH + trans-Dec-2-enoyl-[acyl-carrier protein] => Decanoyl-ACP (n-C10:0ACP) + NAD+  (cytosol)
   Genes: IS250_RS11390

104. 3-oxoacyl-[acyl-carrier-protein] synthase (n-C12:0), EC 2.3.1.41
   Decanoyl-ACP (n-C10:0ACP) + H+ + Malonyl-[acyl-carrier protein] => 3-Oxododecanoyl-[acyl-carrier protein] + acyl carrier protein + CO2  (cytosol)
   Genes: IS250_RS11235 and IS250_RS11240

105. 3-oxoacyl-[acyl-carrier-protein] reductase (n-C12:0), EC 1.1.1.100
   3-Oxododecanoyl-[acyl-carrier protein] + H+ + NADPH <=> (R)-3-Hydroxydodecanoyl-[acyl-carrier protein] + NADP+  (cytosol)
   Genes: IS250_RS08115 or IS250_RS00540

106. 3-hydroxyacyl-[acyl-carrier-protein] dehydratase (n-C12:0), EC 4.2.1.59
   (R)-3-Hydroxydodecanoyl-[acyl-carrier protein] => H2O + trans-Dodec-2-enoyl-[acyl-carrier protein]  (cytosol)

107. enoyl-[acyl-carrier-protein] reductase (NADH) (n-C12:0), EC 1.3.1.9
   H+ + NADH + trans-Dodec-2-enoyl-[acyl-carrier protein] => Dodecanoyl-ACP (n-C12:0ACP) + NAD+  (cytosol)
   Genes: IS250_RS11390

108. 3-oxoacyl-[acyl-carrier-protein] synthase (n-C14:0), EC 2.3.1.41
   Dodecanoyl-ACP (n-C12:0ACP) + H+ + Malonyl-[acyl-carrier protein] => 3-Oxotetradecanoyl-[acyl-carrier protein] + acyl carrier protein + CO2  (cytosol)
   Genes: IS250_RS11240 and IS250_RS11235

109. 3-oxoacyl-[acyl-carrier-protein] reductase (n-C14:0), EC 1.1.1.100
   3-Oxotetradecanoyl-[acyl-carrier protein] + H+ + NADPH <=> (R)-3-Hydroxytetradecanoyl-[acyl-carrier protein] + NADP+  (cytosol)
   Genes: IS250_RS08115 or IS250_RS00540

110. 3-hydroxyacyl-[acyl-carrier-protein] dehydratase (n-C14:0), EC 4.2.1.59
   (R)-3-Hydroxytetradecanoyl-[acyl-carrier protein] => H2O + trans-Tetradec-2-enoyl-[acyl-carrier protein]  (cytosol)

111. enoyl-[acyl-carrier-protein] reductase (NADH) (n-C14:0), EC 1.3.1.9
   H+ + NADH + trans-Tetradec-2-enoyl-[acyl-carrier protein] => Myristoyl-ACP (n-C14:0ACP) + NAD+  (cytosol)
   Genes: IS250_RS11390

112. 3-oxoacyl-[acyl-carrier-protein] synthase (n-C16:0), EC 2.3.1.41
   H+ + Malonyl-[acyl-carrier protein] + Myristoyl-ACP (n-C14:0ACP) => 3-Oxohexadecanoyl-[acyl-carrier protein] + acyl carrier protein + CO2  (cytosol)
   Genes: IS250_RS11240 and IS250_RS11235

113. 3-oxoacyl-[acyl-carrier-protein] reductase (n-C16:0), EC 1.1.1.100
   3-Oxohexadecanoyl-[acyl-carrier protein] + H+ + NADPH <=> R-3-hydroxypalmitoyl-[acyl-carrier protein] + NADP+  (cytosol)
   Genes: IS250_RS00540 or IS250_RS08115

114. 3-hydroxyacyl-[acyl-carrier-protein] dehydratase (n-C16:0), EC 4.2.1.59
   R-3-hydroxypalmitoyl-[acyl-carrier protein] => H2O + trans-Hexadec-2-enoyl-[acyl-carrier protein]  (cytosol)

115. enoyl-[acyl-carrier-protein] reductase (NADH) (n-C16:0), EC 1.3.1.9
   H+ + NADH + trans-Hexadec-2-enoyl-[acyl-carrier protein] => NAD+ + Palmitoyl-ACP (n-C16:0ACP)  (cytosol)
   Genes: IS250_RS11390

116. 3-oxoacyl-[acyl-carrier-protein] synthase (n-C18:0), EC 2.3.1.41
   H+ + Malonyl-[acyl-carrier protein] + Palmitoyl-ACP (n-C16:0ACP) => 3-Oxooctadecanoyl-[acyl-carrier protein] + acyl carrier protein + CO2  (cytosol)
   Genes: IS250_RS11240 and IS250_RS11235

117. 3-oxoacyl-[acyl-carrier-protein] reductase (n-C18:0), EC 1.1.1.100
   3-Oxooctadecanoyl-[acyl-carrier protein] + H+ + NADPH <=> (R)-3-Hydroxyoctadecanoyl-[acyl-carrier protein] + NADP+  (cytosol)
   Genes: IS250_RS08115 or IS250_RS00540

118. 3-hydroxyacyl-[acyl-carrier-protein] dehydratase (n-C18:0), EC 4.2.1.59
   (R)-3-Hydroxyoctadecanoyl-[acyl-carrier protein] => H2O + trans-octadec-2-enoyl-[acyl-carrier protein]  (cytosol)

119. enoyl-[acyl-carrier-protein] reductase (NADH) (n-C18:0), EC 1.3.1.9
   H+ + NADH + trans-octadec-2-enoyl-[acyl-carrier protein] => NAD+ + Octadecanoyl-ACP (n-C18:0ACP)  (cytosol)
   Genes: IS250_RS11390

Genes: IS250_RS08115, IS250_RS00540, IS250_RS11235, IS250_RS11240, IS250_RS11390, IS250_RS06430, IS250_RS06530, IS250_RS00855, IS250_RS03250, IS250_RS06425